Threonine and Homoserine Biosynthesis|Methionine Biosynthesis in an organism or community that the file does not name
Subsystem of MEintmetabat2297Balanced (celawson87/reverseEcology), a genome-scale metabolic model of an organism or community that the file does not name. It holds 3 reactions and 2 genes.

1. L-Homoserine:NADP+ oxidoreductase (rxn01302), EC 1.1.1.3
   NADP + L-Homoserine ⇌ H+ + NADPH + L-Aspartate4-semialdehyde  (cytoplasm)
   Genes: kb|g.236106.CDS.1314

2. L-Homoserine:NAD+ oxidoreductase (rxn01301), EC 1.1.1.3
   NAD + L-Homoserine ⇌ H+ + NADH + L-Aspartate4-semialdehyde  (cytoplasm)
   Genes: kb|g.236106.CDS.1314

3. ATP:L-homoserine O-phosphotransferase (rxn01300), EC 2.7.1.39
   ATP + L-Homoserine ⇌ ADP + O-Phospho-L-homoserine  (cytoplasm)
   Genes: kb|g.236106.CDS.1316

Genes: kb|g.236106.CDS.1314, kb|g.236106.CDS.1316